Terpenoid backbone biosynthesis in Streptococcus thermophilus CNRZ1066
Subsystem of AGORA2 Streptococcus thermophilus CNRZ1066, a genome-scale metabolic model of Streptococcus thermophilus CNRZ1066, version 2.01. It holds 6 reactions and 2 genes.

1. 1-deoxy-D-xylulose 5-phosphate synthase (DXPS), EC 4.1.3.37
   Glyceraldehyde 3-phosphate + H+ + Pyruvate => CO2 + 1-deoxy-D-xylulose 5-phosphate  (cytosol)

2. Hexaprenyl-pyrophosphate-synthase (IPFPHS), EC 2.5.1.83
   Farnesyl diphosphate + 3 Isopentenyl diphosphate => all-trans-Hexaprenyl diphosphate + 3 Diphosphate  (cytosol)

3. trans-hexaprenyltranstransferase (HEXTT), EC 2.5.1.30
   all-trans-Hexaprenyl diphosphate + Isopentenyl diphosphate => all-trans-Heptaprenyl diphosphate + Diphosphate  (cytosol)

4. all-trans-Heptaprenyltransferase (HETT), EC 2.5.1.90
   all-trans-Heptaprenyl diphosphate + Isopentenyl diphosphate => all-trans-Octaprenyl diphosphate + Diphosphate  (cytosol)

5. dimethylallyl-diphosphate:leachianone-G 2-dimethylallyltransferase (LCNGDMAT)
   Dimethylallyl diphosphate + Leachianone G <=> Diphosphate + Sophoraflavanone G  (cytosol)
   Genes: STR_RS05545

6. S-prenyl-L-cysteine:oxygen oxidoreductase (PCYSOR)
   H2O + O2 + Prenyl-L-cysteine => L-cysteine + Hydrogen peroxide + Prenal  (cytosol)
   Genes: WP_041827089.1

Genes: STR_RS05545, WP_041827089.1